Reactions with no subsystem in Limosilactobacillus secaliphilus (part 2 of 2)
Subsystem of Lactobacillus secaliphilus strain DSM 17896 (Tjmoutinho/Lactobacillus), a genome-scale metabolic model of Limosilactobacillus secaliphilus. It holds 288 reactions and 181 genes.

- ATP + 1,2-Diacyl-sn-glycerol dihexadecanoyl ⇌ ADP + 1,2-dihexadecanoyl-sn-glycerol 3-phosphate in the cytosol. diacylglycerol kinase (n-C16:0) (EC 2.7.1.107), encoded by 396268_._3_._peg_._455.
- CTP + 1,2-dihexadecanoyl-sn-glycerol 3-phosphate ⇌ PPi + H+ + CDP-1,2-dihexadecanoylglycerol in the cytosol. CDP-diacylglycerol synthetase (n-C16:0) (EC 2.7.7.41), encoded by 396268_._3_._peg_._385.
- 24 ATP + 24 D-Alanine + Isopentadecanoyllipoteichoic acid (n=24), linked, unsubstituted → 24 PPi + 24 AMP + 48 H+ + Isopentadecanoyllipoteichoic acid (n=24), linked, D-alanine substituted in the cytosol. isopentadecanoyl-lipoteichoic acid synthesis (n=24), unlinked, D-alanine substituted, encoded by 396268_._3_._peg_._1075.
- ATP + NH3 + Undecaprenyl-diphospho-N-acetylmuramoyl-(N-acetylglucosamine)-L-alanyl-D-glutamyl-L-lysyl-D-alanyl-D-alanine → ADP + Phosphate + H+ + Undecaprenyl-diphospho-N-acetylmuramoyl-(N-acetylglucosamine)-L-alanyl-D-glutaminyl-L-lysyl-D-alanyl-D-alanine in the cytosol. Undecaprenyl-diphospho-N-acetylmuramoyl-(N-acetylglucosamine)- (EC 6.3.1.2), encoded by 396268_._3_._peg_._167.
- H+ + dATP + GMP ⇌ GDP + dADP in the cytosol. guanylate kinase (GMP:dATP), encoded by 396268_._3_._peg_._146 or 396268_._3_._peg_._854.
- NAD + 5beta-Cholestane-3alpha,7alpha,26-triol ⇌ NADH + H+ + 3alpha,7alpha-Dihydroxy-5beta-cholestan-26-al in the cytosol. rxn03282 (EC 1.1.1.1), encoded by 396268_._3_._peg_._1149 or 396268_._3_._peg_._1342 or 396268_._3_._peg_._737 or 396268_._3_._peg_._778 or 396268_._3_._peg_._797.
- → RNA transcription in the cytosol. RNA transcription, encoded by 396268_._3_._peg_._1024 and 396268_._3_._peg_._1040 and 396268_._3_._peg_._1041 and 396268_._3_._peg_._129 and 396268_._3_._peg_._390 and 396268_._3_._peg_._461 and 396268_._3_._peg_._691 and 396268_._3_._peg_._732 and 396268_._3_._peg_._733.
- H2O + 1-tetradec-7-enoyl-sn-glycerol 3-phosphate → 2 H+ + Glycerol-3-phosphate + tetradecenoate in the cytosol. Lysophospholipase L1 (2-acylglycerophosphotidate, n-C14:1) (periplasm) (EC 3.1.1.5), encoded by 396268_._3_._peg_._543.
- H2O + N-Methylhexanamide ⇌ Methanamine + Hexanoate in the cytosol. N-Methylhexanamide amidohydrolase (EC 3.5.1.39), encoded by 396268_._3_._peg_._1169.
- alpha-D-Hexose 1-phosphate ⇌ alpha-D-Hexose 6-phosphate in the cytosol. alpha-D-Hexose 1-phosphate 1,6-phosphomutase (EC 5.4.2.2), encoded by 396268_._3_._peg_._1367.
- NAD + Formaldehyde + Mycothiol ⇌ NADH + H+ + S-Formylmycothiol in the cytosol. formaldehyde:NAD+ oxidoreductase (mycothiol-formylating) (EC 1.2.1.-, 1.2.1.66), encoded by 396268_._3_._peg_._906.
- 24 ATP + 24 D-Alanine + Isotetradecanoyllipoteichoic acid (n=24), linked, unsubstituted → 24 PPi + 24 AMP + 48 H+ + Isotetradecanoyllipoteichoic acid (n=24), linked, D-alanine substituted in the cytosol. isotetradecanoyl-lipoteichoic acid synthesis (n=24), unlinked, D-alanine substituted, encoded by 396268_._3_._peg_._1075.
- H2O + Ala-Leu → L-Alanine + L-Leucine in the cytosol. aminopeptidase (EC 3.4.13.18), encoded by 396268_._3_._peg_._609 or 396268_._3_._peg_._157.
- NAD + Secondary alcohol ⇌ NADH + H+ + Ketone in the cytosol. Secondary_alcohol:NAD+ oxidoreductase (EC 1.1.1.1), encoded by 396268_._3_._peg_._1149 or 396268_._3_._peg_._1342 or 396268_._3_._peg_._737 or 396268_._3_._peg_._778 or 396268_._3_._peg_._797.
- 24 UDP-glucose + Myristoyllipoteichoic acid (n=24), linked, unsubstituted ⇌ 24 UDP + Myristoyllipoteichoic acid (n=24), linked, glucose substituted in the cytosol. myristoyl-lipoteichoic acid synthesis (n=24), linked, glucose substituted (EC 2.4.1.52), encoded by 396268_._3_._peg_._1067.
- → Protein biosynthesis in the cytosol. Protein biosynthesis, encoded by (396268_._3_._peg_._64 or 396268_._3_._peg_._704) and 396268_._3_._peg_._1007 and 396268_._3_._peg_._1025 and 396268_._3_._peg_._1032 and 396268_._3_._peg_._1034 and 396268_._3_._peg_._1036 and 396268_._3_._peg_._1082 and 396268_._3_._peg_._1084 and 396268_._3_._peg_._1090 and 396268_._3_._peg_._1091 and 396268_._3_._peg_._1158 and 396268_._3_._peg_._1182 and 396268_._3_._peg_._1187 and 396268_._3_._peg_._120 and 396268_._3_._peg_._124 and 396268_._3_._peg_._135 and 396268_._3_._peg_._1351 and 396268_._3_._peg_._1355 and 396268_._3_._peg_._1363 and 396268_._3_._peg_._1398 and 396268_._3_._peg_._1403 and 396268_._3_._peg_._1419 and 396268_._3_._peg_._142 and 396268_._3_._peg_._1436 and 396268_._3_._peg_._158 and 396268_._3_._peg_._160 and 396268_._3_._peg_._175 and 396268_._3_._peg_._180 and 396268_._3_._peg_._181 and 396268_._3_._peg_._190 and 396268_._3_._peg_._200 and 396268_._3_._peg_._201 and 396268_._3_._peg_._224 and 396268_._3_._peg_._241 and 396268_._3_._peg_._322 and 396268_._3_._peg_._353 and 396268_._3_._peg_._354 and 396268_._3_._peg_._380 and 396268_._3_._peg_._426 and 396268_._3_._peg_._449 and 396268_._3_._peg_._450 and 396268_._3_._peg_._451 and 396268_._3_._peg_._458 and 396268_._3_._peg_._459 and 396268_._3_._peg_._663 and 396268_._3_._peg_._664 and 396268_._3_._peg_._665 and 396268_._3_._peg_._684 and 396268_._3_._peg_._685 and 396268_._3_._peg_._690 and 396268_._3_._peg_._692 and 396268_._3_._peg_._693 and 396268_._3_._peg_._694 and 396268_._3_._peg_._698 and 396268_._3_._peg_._699 and 396268_._3_._peg_._700 and 396268_._3_._peg_._701 and 396268_._3_._peg_._702 and 396268_._3_._peg_._703 and 396268_._3_._peg_._705 and 396268_._3_._peg_._706 and 396268_._3_._peg_._707 and 396268_._3_._peg_._708 and 396268_._3_._peg_._709 and 396268_._3_._peg_._710 and 396268_._3_._peg_._711 and 396268_._3_._peg_._712 and 396268_._3_._peg_._713 and 396268_._3_._peg_._714 and 396268_._3_._peg_._715 and 396268_._3_._peg_._716 and 396268_._3_._peg_._717 and 396268_._3_._peg_._718 and 396268_._3_._peg_._729 and 396268_._3_._peg_._730.
- ATP + 1,2-Diisohexadecanoyl-sn-glycerol ⇌ ADP + 1,2-diisohexadecanoyl-sn-glycerol 3-phosphate in the cytosol. isohexadecanoyl-Diacylglycerol kinase (EC 2.7.1.107), encoded by 396268_._3_._peg_._455.
- CTP + 1,2-diisohexadecanoyl-sn-glycerol 3-phosphate ⇌ PPi + H+ + CDP-1,2-diisohexadecanoylglycerol in the cytosol. isohexadecanoyl-phosphatidate cytidylyltransferase (EC 2.7.7.41), encoded by 396268_._3_._peg_._385.
- H2O + 2-Acyl-sn-glycero-3-phosphoglycerol tetradec-7-enoyl → H+ + Glycerophosphoglycerol + tetradecenoate in the cytosol. Lysophospholipase L2 (2-acylglycerophosphoglycerol, n-C14:1) (EC 3.1.1.5), encoded by 396268_._3_._peg_._543.
- 24 ATP + 24 D-Alanine + Palmitoyllipoteichoic acid (n=24), linked, unsubstituted → 24 PPi + 24 AMP + 48 H+ + Palmitoyllipoteichoic acid (n=24), linked, D-alanine substituted in the cytosol. palmitoyl-lipoteichoic acid synthesis (n=24), unlinked, D-alanine substituted, encoded by 396268_._3_._peg_._1075.
- 24 ATP + 24 D-Alanine + Isohexadecanoyllipoteichoic acid (n=24), linked, unsubstituted → 24 PPi + 24 AMP + 48 H+ + Isohexadecanoyllipoteichoic acid (n=24), linked, D-alanine substituted in the cytosol. isohexadecanoyl-lipoteichoic acid synthesis (n=24), unlinked, D-alanine substituted, encoded by 396268_._3_._peg_._1075.
- 24 UDP-glucose + Anteisopentadecanoyllipoteichoic acid (n=24), linked, unsubstituted ⇌ 24 UDP + Anteisopentadecanoyllipoteichoic acid (n=24), linked, glucose substituted in the cytosol. anteisopentadecanoyl-lipoteichoic acid synthesis (n=24), linked, glucose substituted (EC 2.4.1.52), encoded by 396268_._3_._peg_._1067.
- UDP-glucosamine ⇌ UDP-galactosamine in the cytosol. UDPglucosamine 4-epimerase (EC 5.1.3.16), encoded by 396268_._3_._peg_._1323 or 396268_._3_._peg_._824.
- H2O + Arbutin-6P ⇌ D-glucose-6-phosphate + Quinol in the cytosol. Arbutin 6-phosphate glucohydrolase (EC 3.2.1.86), encoded by 396268_._3_._peg_._724.
- H2O + O-Acylcarnitine ⇌ Carboxylic acid + H+ + Carnitine in the cytosol. O-Acylcarnitine acylhydrolase (EC 3.1.1.28), encoded by 396268_._3_._peg_._302.
- H2O + Amide ⇌ NH3 + Carboxylic acid in the cytosol. rxn07056 (EC 3.5.1.1, 3.5.1.12, 3.5.1.19), encoded by 396268_._3_._peg_._1120.
- H2O + Salicin-6P → D-glucose-6-phosphate + Saligenin in the cytosol. 6-phospho-beta-glucosidase, encoded by 396268_._3_._peg_._724.
- ATP + Phycite ⇌ ADP + D-Erythritol 4-phosphate in the cytosol. ATP:erythritol 4-phosphotransferase (EC 2.7.1.27), encoded by 396268_._3_._peg_._52.
- H2O + 5-Hydroxyisourate → CO2 + H+ + (R)-Allantoin in the cytosol. rxn04132, no gene assigned.
- ATP + Viomycin ⇌ ADP + H+ + O-Phosphoviomycin in the cytosol. ATP:viomycin O-phosphotransferase (EC 2.7.1.103), encoded by 396268_._3_._peg_._455.
- ATP + 1,2-Dianteisopentadecanoyl-sn-glycerol ⇌ ADP + 1,2-dianteisopentadecanoyl-sn-glycerol 3-phosphate in the cytosol. anteisopentadecanoyl-Diacylglycerol kinase (EC 2.7.1.107), encoded by 396268_._3_._peg_._455.
- CTP + 1,2-dianteisopentadecanoyl-sn-glycerol 3-phosphate ⇌ PPi + H+ + CDP-1,2-dianteisopentadecanoylglycerol in the cytosol. anteisopentadecanoyl-phosphatidate cytidylyltransferase (EC 2.7.7.41), encoded by 396268_._3_._peg_._385.
- 24 ATP + 24 D-Alanine + Anteisopentadecanoyllipoteichoic acid (n=24), linked, unsubstituted → 24 PPi + 24 AMP + 47 H+ + Anteisopentadecanoyllipoteichoic acid (n=24), linked, D-alanine substituted in the cytosol. anteisopentadecanoyl-lipoteichoic acid synthesis (n=24), unlinked, D-alanine substituted, encoded by 396268_._3_._peg_._1075.
- H2O + 2-Acyl-sn-glycero-3-phosphoethanolamine tetradec-7-enoyl → H+ + Glycerophosphoethanolamine + tetradecenoate in the cytosol. Lysophospholipase L2 (2-acylglycerophosphoethanolamine, n-C14:1) (EC 3.1.1.5), encoded by 396268_._3_._peg_._543.
- ATP + Protein histidine ⇌ ADP + H+ + Protein N-pros-phosphohistidine in the cytosol. ATP:protein-L-histidine N(pi)-phosphotransferase (EC 2.7.13.1), encoded by 396268_._3_._peg_._1128.
- 24 UDP-glucose + Isotetradecanoyllipoteichoic acid (n=24), linked, unsubstituted ⇌ 24 UDP + Isotetradecanoyllipoteichoic acid (n=24), linked, glucose substituted in the cytosol. isotetradecanoyl-lipoteichoic acid synthesis (n=24), linked, glucose substituted (EC 2.4.1.52), encoded by 396268_._3_._peg_._1067.
- H2O + Glycyrrhizin ⇌ Enoxolone + 1,2-beta-D-Glucuronosyl-D-glucuronate in the cytosol. Glycyrrhizinate glucuronosylhydrolase (EC 3.2.1.128), encoded by 396268_._3_._peg_._551.
- CMP-N-acetylneuraminate + GM2 ⇌ CMP + H+ + GD2 in the cytosol. rxn06750 (EC 2.4.99.8), encoded by 396268_._3_._peg_._151.
- Protein serine ⇌ [Protein]-D-serine in the cytosol. [Protein]-L-serine epimerase (EC 5.1.1.16), encoded by 396268_._3_._peg_._1142.
- CMP-N-acetylneuraminate + alpha-N-Acetylneuraminyl-2,3-beta-D-galactosyl-R ⇌ CMP + H+ + alpha-N-Acetylneuraminyl-2,8-alpha-N-acetylneuraminyl-2,3-beta-D- galactosyl-R in the cytosol. CMP-N-acetylneuraminate:alpha-N-acetylneuraminyl-2,3-beta-D-galactoside alpha-2,8-N-acetylneuraminyltransferase (EC 2.4.99.8), encoded by 396268_._3_._peg_._151.
- H2O + H+ + L-2-Lysophosphatidylethanolamine → Glycerophosphoethanolamine + ocdca in the cytosol. Lysophospholipase L1 (2-acylglycerophosphoethanolamine, n-C18:0) (periplasm) (EC 3.1.1.5), encoded by 396268_._3_._peg_._543.
- 24 UDP-glucose + Isohexadecanoyllipoteichoic acid (n=24), linked, unsubstituted ⇌ 24 UDP + Isohexadecanoyllipoteichoic acid (n=24), linked, glucose substituted in the cytosol. isohexadecanoyl-lipoteichoic acid synthesis (n=24), linked, glucose substituted (EC 2.4.1.52), encoded by 396268_._3_._peg_._1067.
- 3-Lysolecithin ⇌ 2-Lysolecithin in the cytosol. Lysolecithin 2,3-acylmutase (EC 5.4.1.1), encoded by 396268_._3_._peg_._1273 or 396268_._3_._peg_._1300.
- NAD + 3-Hydroxyisobutyrate ⇌ NADH + H+ + 3-Oxo-2-methylpropanoate in the cytosol. 3-Hydroxy-2-methylpropanoate:NAD+ oxidoreductase (EC 1.1.1.31), encoded by 396268_._3_._peg_._1392.
- NAD + Dihydrolipoamide ⇌ NADH + H+ + Lipoamide in the cytosol. Dihydrolipoamide:NAD+ oxidoreductase (EC 1.8.1.4), encoded by 396268_._3_._peg_._402.
- H2O + 2-tetradec-7-enoyl-sn-glycerol 3-phosphate → 2 H+ + Glycerol-3-phosphate + tetradecenoate in the cytosol. Lysophospholipase L2 (2-acylglycerophosphotidate, n-C14:1) (EC 3.1.1.5), encoded by 396268_._3_._peg_._543.
- ATP + 1,2-Diacyl-sn-glycerol didodecanoyl ⇌ ADP + 1,2-didodecanoyl-sn-glycerol 3-phosphate in the cytosol. diacylglycerol kinase (n-C12:0) (EC 2.7.1.107), encoded by 396268_._3_._peg_._455.
- CTP + 1,2-didodecanoyl-sn-glycerol 3-phosphate ⇌ PPi + H+ + CDP-1,2-didodecanoylglycerol in the cytosol. CDP-diacylglycerol synthetase (n-C12:0) (EC 2.7.7.41), encoded by 396268_._3_._peg_._385.
- UDP-glucose + glucosyl-galactosyl-glucosyl-inner core oligosaccharide lipid A ⇌ UDP + glucosyl-glucosyl-galactosyl-glucosyl-inner core oligosaccharide lipid A in the cytosol. glucosyltransferase III (LPS core synthesis), encoded by 396268_._3_._peg_._79.
- H2O + cellobiose 6-phoshate → D-Glucose + D-glucose-6-phosphate in the cytosol. 6-phospho-beta-D-glucosyl-(1->4)-D-glucose 6-phosphoglucohydrolase (EC 3.2.1.86), encoded by 396268_._3_._peg_._724 or 396268_._3_._peg_._724.
- ATP + NH3 + Undecaprenyl-diphospho-N-acetylmuramoyl--N-acetylglucosamine-L-ala-D-glu-meso-2-6-diaminopimeloyl-D-ala-D-ala → ADP + Phosphate + H+ + Undecaprenyl-diphospho-N-acetylmuramoyl-(N-acetylglucosamine)-L-alanyl-D-glutaminyl-meso-2,6-diaminopimeloyl-D-alanyl-D-alanine in the cytosol. Undecaprenyl-diphospho-N-acetylmuramoyl-(N-acetylglucosamine)- (EC 6.3.1.2), encoded by 396268_._3_._peg_._167.
- AMP + Triphosphate ⇌ ADP + PPi in the cytosol. adenylate kinase (Inorganic triphosphate), encoded by 396268_._3_._peg_._696.
- H2O + 5-Hydroxyisourate → CO2 + H+ + Allantoin in the cytosol. rxn04133, no gene assigned.
- H2O2 + trdrd → 2 H2O + trdox in the cytosol. hydrogen peroxide reductase (thioredoxin) (EC 1.11.1.-), encoded by Thioredoxin.
- ATP + 1,2-Diisotetradecanoyl-sn-glycerol ⇌ ADP + 1,2-diisotetradecanoyl-sn-glycerol 3-phosphate in the cytosol. isotetradecanoyl-Diacylglycerol kinase (EC 2.7.1.107), encoded by 396268_._3_._peg_._455.
- CTP + 1,2-diisotetradecanoyl-sn-glycerol 3-phosphate ⇌ PPi + H+ + CDP-1,2-diisotetradecanoylglycerol in the cytosol. isotetradecanoyl-phosphatidate cytidylyltransferase (EC 2.7.7.41), encoded by 396268_._3_._peg_._385.
- ATP + 1,2-Diacyl-sn-glycerol ditetradecanoyl ⇌ ADP + 1,2-ditetradecanoyl-sn-glycerol 3-phosphate in the cytosol. diacylglycerol kinase (n-C14:0) (EC 2.7.1.107), encoded by 396268_._3_._peg_._455.
- CTP + 1,2-ditetradecanoyl-sn-glycerol 3-phosphate ⇌ PPi + H+ + CDP-1,2-ditetradecanoylglycerol in the cytosol. CDP-diacylglycerol synthetase (n-C14:0) (EC 2.7.7.41), encoded by 396268_._3_._peg_._385.
- ATP + 1,2-Diacyl-sn-glycerol dihexadec-9-enoyl ⇌ ADP + 1,2-dihexadec-9-enoyl-sn-glycerol 3-phosphate in the cytosol. diacylglycerol kinase (n-C16:1) (EC 2.7.1.107), encoded by 396268_._3_._peg_._455.
- CTP + 1,2-dihexadec-9-enoyl-sn-glycerol 3-phosphate ⇌ PPi + H+ + CDP-1,2-dihexadec-9-enoylglycerol in the cytosol. CDP-diacylglycerol synthetase (n-C16:1) (EC 2.7.7.41), encoded by 396268_._3_._peg_._385.
- 2 H2O + 2 Tiglyl-CoA → O2 + 2 2-Methylbutyryl-CoA in the cytosol. (S)-2-methylbutanoyl-CoA:oxygen 2,3-oxidoreductase (EC 1.3.99.2), no gene assigned.
- 2-Methylbutyryl-CoA + ACP → CoA + H+ + 2-methylbutyryl-ACP in the cytosol. 2-methylbutanoyl-CoA:[acyl-carrier-protein] transferase (EC 2.3.1.0), no gene assigned.
- Malonyl-acyl-carrierprotein- + 2-methylbutyryl-ACP → CO2 + ACP + 4-methyl-3-oxo-hexanoyl-ACP in the cytosol. 4-methyl-3-oxo-hexanoyl-ACP:malonyl-[acyl-carrier-protein] C-acyltransferase (decarboxylating) (EC 2.3.1.0), no gene assigned.
- 8 H2O + 16 NADP + 7 CO2 + 7 ACP + Octadecanoyl-ACP → 16 NADPH + 15 H+ + Acetoacetyl-ACP + 7 Malonyl-acyl-carrierprotein- in the cytosol. Fatty acid biosynthesis (n-C18:0), no gene assigned.
- Malonyl-acyl-carrierprotein- + 8-methyl-decanoyl-ACP → CO2 + ACP + 10-methyl-3-oxo-dodecanoyl-ACP in the cytosol. 8-methyl-decanoyl-ACP:malonyl-[acyl-carrier-protein] C-acyltransferase (decarboxylating) (EC 2.3.1.0), no gene assigned.
- Isovaleryl-CoA + ACP → CoA + H+ + isovaleryl-ACP in the cytosol. 3-methylbutanoyl-CoA:[acyl-carrier-protein] transferase (EC 2.3.1.0), no gene assigned.
- Malonyl-acyl-carrierprotein- + isovaleryl-ACP → CO2 + ACP + 5-methyl-3-oxo-hexanoyl-ACP in the cytosol. 3-methylbutanoyl-ACP:malonyl-[acyl-carrier-protein] C-acyltransferase (decarboxylating) (EC 2.3.1.0), no gene assigned.
- NADPH + H+ + 5-methyl-3-oxo-hexanoyl-ACP → NADP + 5-methyl-3-hydroxy-hexanoyl-ACP in the cytosol. 5-methyl-3-oxo-hexanoyl-ACP:NADP+ oxidoreductase (EC 1.1.1.0), no gene assigned.
- 5-methyl-3-hydroxy-hexanoyl-ACP → H2O + 5-methyl-trans-hex-2-enoyl-ACP in the cytosol. 5-methyl-3-hydroxy-hexanoyl-ACP hydro-lyase (EC 4.2.1.0), no gene assigned.
- NADPH + H+ + 5-methyl-trans-hex-2-enoyl-ACP → NADP + 5-methyl-hexanoyl-ACP in the cytosol. 5-methyl-trans-hex-2-enoyl-ACP:NADP+ oxidoreductase (A-specific) (EC 1.3.1.0), no gene assigned.
- Malonyl-acyl-carrierprotein- + 5-methyl-hexanoyl-ACP → CO2 + ACP + 7-methyl-3-oxo-octanoyl-ACP in the cytosol. 5-methyl-hexanoyl-ACP:malonyl-[acyl-carrier-protein] C-acyltransferase (decarboxylating) (EC 2.3.1.0), no gene assigned.
- NADPH + H+ + 7-methyl-3-oxo-octanoyl-ACP → NADP + 7-methyl-3-hydroxy-octanoyl-ACP in the cytosol. 7-methyl-3-oxo-octanoyl-ACP:NADP+ oxidoreductase (EC 1.1.1.0), no gene assigned.
- 7-methyl-3-hydroxy-octanoyl-ACP → H2O + 7-methyl-trans-oct-2-enoyl-ACP in the cytosol. 7-methyl-3-hydroxy-octanoyl-ACP hydro-lyase (EC 4.2.1.0), no gene assigned.
- NADPH + H+ + 7-methyl-trans-oct-2-enoyl-ACP → NADP + 7-methyl-octanoyl-ACP in the cytosol. 7-methyl-trans-oct-2-enoyl-ACP:NADP+ oxidoreductase (A-specific) (EC 1.3.1.0), no gene assigned.
- Malonyl-acyl-carrierprotein- + 7-methyl-octanoyl-ACP → CO2 + ACP + 9-methyl-3-oxo-decanoyl-ACP in the cytosol. 7-methyl-octanoyl-ACP:malonyl-[acyl-carrier-protein] C-acyltransferase (decarboxylating) (EC 2.3.1.0), no gene assigned.
- NADPH + H+ + 9-methyl-3-oxo-decanoyl-ACP → NADP + 9-methyl-3-hydroxy-decanoyl-ACP in the cytosol. 9-methyl-3-oxo-decanoyl-ACP:NADP+ oxidoreductase (EC 1.1.1.0), no gene assigned.
- 9-methyl-3-hydroxy-decanoyl-ACP → H2O + 9-methyl-trans-dec-2-enoyl-ACP in the cytosol. 9-methyl-3-hydroxy-decanoyl-ACP hydro-lyase (EC 4.2.1.0), no gene assigned.
- NADPH + H+ + 9-methyl-trans-dec-2-enoyl-ACP → NADP + 9-methyl-decanoyl-ACP in the cytosol. 9-methyl-trans-dec-2-enoyl-ACP:NADP+ oxidoreductase (A-specific) (EC 1.3.1.0), no gene assigned.
- Malonyl-acyl-carrierprotein- + 9-methyl-decanoyl-ACP → CO2 + ACP + 11-methyl-3-oxo-dodecanoyl-ACP in the cytosol. 9-methyl-decanoyl-ACP:malonyl-[acyl-carrier-protein] C-acyltransferase (decarboxylating) (EC 2.3.1.0), no gene assigned.
- NADPH + H+ + 11-methyl-3-oxo-dodecanoyl-ACP → NADP + 11-methyl-3-hydroxy-dodecanoyl-ACP in the cytosol. 11-methyl-3-oxo-dodecanoyl-ACP:NADP+ oxidoreductase (EC 1.1.1.0), no gene assigned.
- 11-methyl-3-hydroxy-dodecanoyl-ACP → H2O + 11-methyl-trans-dodec-2-enoyl-ACP in the cytosol. 11-methyl-3-hydroxy-dodecanoyl-ACP hydro-lyase (EC 4.2.1.0), no gene assigned.
- NADPH + H+ + 11-methyl-trans-dodec-2-enoyl-ACP → NADP + 11-methyl-dodecanoyl-ACP in the cytosol. 11-methyl-trans-dodec-2-enoyl-ACP:NADP+ oxidoreductase (A-specific) (EC 1.3.1.0), no gene assigned.
- Malonyl-acyl-carrierprotein- + 11-methyl-dodecanoyl-ACP → CO2 + ACP + 13-methyl-3-oxo-tetra-decanoyl-ACP in the cytosol. 11-methyl-dodecanoyl-ACP:malonyl-[acyl-carrier-protein] C-acyltransferase (decarboxylating) (EC 2.3.1.0), no gene assigned.
- NADPH + H+ + 13-methyl-3-oxo-tetra-decanoyl-ACP → NADP + 13-methyl-3-hydroxy-tetra-decanoyl-ACP in the cytosol. 13-methyl-3-oxo-tetra-decanoyl-ACP:NADP+ oxidoreductase (EC 1.1.1.0), no gene assigned.
- 13-methyl-3-hydroxy-tetra-decanoyl-ACP → H2O + 13-methyl-trans-tetra-dec-2-enoyl-ACP in the cytosol. 13-methyl-3-hydroxy-tetra-decanoyl-ACP hydro-lyase (EC 4.2.1.0), no gene assigned.
- NADPH + H+ + 13-methyl-trans-tetra-dec-2-enoyl-ACP → NADP + 13-methyl-tetra-decanoyl-ACP in the cytosol. 13-methyl-trans-tetra-dec-2-enoyl-ACP:NADP+ oxidoreductase (A-specific) (EC 1.3.1.0), no gene assigned.
- Malonyl-acyl-carrierprotein- + 13-methyl-tetra-decanoyl-ACP → CO2 + ACP + 15-methyl-3-oxo-hexa-decanoyl-ACP in the cytosol. 13-methyl-tetra-decanoyl-ACP:malonyl-[acyl-carrier-protein] C-acyltransferase (decarboxylating) (EC 2.3.1.0), no gene assigned.
- NADPH + H+ + 15-methyl-3-oxo-hexa-decanoyl-ACP → NADP + 15-methyl-3-hydroxy-hexa-decanoyl-ACP in the cytosol. 15-methyl-3-oxo-hexa-decanoyl-ACP:NADP+ oxidoreductase (EC 1.1.1.0), no gene assigned.
- 15-methyl-3-hydroxy-hexa-decanoyl-ACP → H2O + 15-methyl-trans-hexa-dec-2-enoyl-ACP in the cytosol. 15-methyl-3-hydroxy-hexa-decanoyl-ACP hydro-lyase (EC 4.2.1.0), no gene assigned.
- NADPH + H+ + 15-methyl-trans-hexa-dec-2-enoyl-ACP → NADP + 15-methyl-hexa-decanoyl-ACP in the cytosol. 15-methyl-trans-hexa-dec-2-enoyl-ACP:NADP+ oxidoreductase (A-specific) (EC 1.3.1.0), no gene assigned.
- CoA + 2 H+ + 15-methyl-hexa-decanoyl-ACP → fa11coa + ACP in the cytosol. 15-methyl-hexa-decanoyl-ACP:[acyl-carrier-protein] transferase (EC 2.3.1.0), no gene assigned.
- NADPH + H+ + 10-methyl-3-oxo-dodecanoyl-ACP → NADP + 10-methyl-3-hydroxy-dodecanoyl-ACP in the cytosol. 10-methyl-3-oxo-dodecanoyl-ACP:NADP+ oxidoreductase (EC 1.1.1.0), no gene assigned.
- 10-methyl-3-hydroxy-dodecanoyl-ACP → H2O + 10-methyl-trans-dodec-2-enoyl-ACP in the cytosol. 10-methyl-3-hydroxy-dodecanoyl-ACP hydro-lyase (EC 4.2.1.0), no gene assigned.
- NADPH + H+ + 10-methyl-trans-dodec-2-enoyl-ACP → NADP + 10-methyl-dodecanoyl-ACP in the cytosol. 10-methyl-trans-dodec-2-enoyl-ACP:NADP+ oxidoreductase (A-specific) (EC 1.3.1.0), no gene assigned.
- Malonyl-acyl-carrierprotein- + 10-methyl-dodecanoyl-ACP → CO2 + ACP + 12-methyl-3-oxo-tetra-decanoyl-ACP in the cytosol. 10-methyl-dodecanoyl-ACP:malonyl-[acyl-carrier-protein] C-acyltransferase (decarboxylating) (EC 2.3.1.0), no gene assigned.
- NADPH + H+ + 12-methyl-3-oxo-tetra-decanoyl-ACP → NADP + 12-methyl-3-hydroxy-tetra-decanoyl-ACP in the cytosol. 12-methyl-3-oxo-tetra-decanoyl-ACP:NADP+ oxidoreductase (EC 1.1.1.0), no gene assigned.
- 12-methyl-3-hydroxy-tetra-decanoyl-ACP → H2O + 12-methyl-trans-tetra-dec-2-enoyl-ACP in the cytosol. 12-methyl-3-hydroxy-tetra-decanoyl-ACP hydro-lyase (EC 4.2.1.0), no gene assigned.
- NADPH + H+ + 12-methyl-trans-tetra-dec-2-enoyl-ACP → NADP + 12-methyl-tetra-decanoyl-ACP in the cytosol. 12-methyl-trans-tetra-dec-2-enoyl-ACP:NADP+ oxidoreductase (A-specific) (EC 1.3.1.0), no gene assigned.
- Malonyl-acyl-carrierprotein- + 12-methyl-tetra-decanoyl-ACP → CO2 + ACP + 14-methyl-3-oxo-hexa-decanoyl-ACP in the cytosol. 12-methyl-tetra-decanoyl-ACP:malonyl-[acyl-carrier-protein] C-acyltransferase (decarboxylating) (EC 2.3.1.0), no gene assigned.
- NADPH + H+ + 14-methyl-3-oxo-hexa-decanoyl-ACP → NADP + 14-methyl-3-hydroxy-hexa-decanoyl-ACP in the cytosol. 14-methyl-3-oxo-hexa-decanoyl-ACP:NADP+ oxidoreductase (EC 1.1.1.0), no gene assigned.
- 14-methyl-3-hydroxy-hexa-decanoyl-ACP → H2O + 14-methyl-trans-hexa-dec-2-enoyl-ACP in the cytosol. 14-methyl-3-hydroxy-hexa-decanoyl-ACP hydro-lyase (EC 4.2.1.0), no gene assigned.
- NADPH + H+ + 14-methyl-trans-hexa-dec-2-enoyl-ACP → NADP + 14-methyl-hexa-decanoyl-ACP in the cytosol. 14-methyl-trans-hexa-dec-2-enoyl-ACP:NADP+ oxidoreductase (A-specific) (EC 1.3.1.0), no gene assigned.
- CoA + 2 H+ + 14-methyl-hexa-decanoyl-ACP → fa12coa + ACP in the cytosol. 14-methyl-hexa-decanoyl-ACP:[acyl-carrier-protein] transferase (EC 2.3.1.0), no gene assigned.
- Malonyl-acyl-carrierprotein- + 6-methyl-octanoyl-ACP → CO2 + ACP + 8-methyl-3-oxo-decanoyl-ACP in the cytosol. 6-methyl-octanoyl-ACP:malonyl-[acyl-carrier-protein] C-acyltransferase (decarboxylating) (EC 2.3.1.0), no gene assigned.
- NADPH + H+ + 8-methyl-3-oxo-decanoyl-ACP → NADP + 8-methyl-3-hydroxy-decanoyl-ACP in the cytosol. 8-methyl-3-oxo-decanoyl-ACP:NADP+ oxidoreductase (EC 1.1.1.0), no gene assigned.
- 8-methyl-3-hydroxy-decanoyl-ACP → H2O + 8-methyl-trans-dec-2-enoyl-ACP in the cytosol. 8-methyl-3-hydroxy-decanoyl-ACP hydro-lyase (EC 4.2.1.0), no gene assigned.
- NADPH + H+ + 8-methyl-trans-dec-2-enoyl-ACP → NADP + 8-methyl-decanoyl-ACP in the cytosol. 8-methyl-trans-dec-2-enoyl-ACP:NADP+ oxidoreductase (A-specific) (EC 1.3.1.0), no gene assigned.
- Malonyl-acyl-carrierprotein- + 4-methyl-hexanoyl-ACP → CO2 + ACP + 6-methyl-3-oxo-octanoyl-ACP in the cytosol. 4-methyl-hexanoyl-ACP:malonyl-[acyl-carrier-protein] C-acyltransferase (decarboxylating) (EC 2.3.1.0), no gene assigned.
- NADPH + H+ + 6-methyl-3-oxo-octanoyl-ACP → NADP + 6-methyl-3-hydroxy-octanoyl-ACP in the cytosol. 6-methyl-3-oxo-octanoyl-ACP:NADP+ oxidoreductase (EC 1.1.1.0), no gene assigned.
- 6-methyl-3-hydroxy-octanoyl-ACP → H2O + 6-methyl-trans-oct-2-enoyl-ACP in the cytosol. 6-methyl-3-hydroxy-octanoyl-ACP hydro-lyase (EC 4.2.1.0), no gene assigned.
- NADPH + H+ + 6-methyl-trans-oct-2-enoyl-ACP → NADP + 6-methyl-octanoyl-ACP in the cytosol. 6-methyl-trans-oct-2-enoyl-ACP:NADP+ oxidoreductase (A-specific) (EC 1.3.1.0), no gene assigned.
- NADPH + H+ + 4-methyl-3-oxo-hexanoyl-ACP → NADP + 4-methyl-3-hydroxy-hexanoyl-ACP in the cytosol. 4-methyl-3-oxo-hexanoyl-ACP:NADP+ oxidoreductase (EC 1.1.1.0), no gene assigned.
- 4-methyl-3-hydroxy-hexanoyl-ACP → H2O + 4-methyl-trans-hex-2-enoyl-ACP in the cytosol. 4-methyl-3-hydroxy-hexanoyl-ACP hydro-lyase (EC 4.2.1.0), no gene assigned.
- NADPH + H+ + 4-methyl-trans-hex-2-enoyl-ACP → NADP + 4-methyl-hexanoyl-ACP in the cytosol. 4-methyl-trans-hex-2-enoyl-ACP:NADP+ oxidoreductase (A-specific) (EC 1.3.1.0), no gene assigned.
- UDP-glucose + 1,2-Dianteisoheptadecanoyl-sn-glycerol → UDP + Monoglucosyl-1,2 dianteisoheptadecanoylglycerol in the cytosol. anteisoheptadecanoyl-UDP-glucosyltransferase (monoglucosyl), no gene assigned.
- UDP-glucose + Monoglucosyl-1,2 dianteisoheptadecanoylglycerol → UDP + Diglucosyl-1,2 dianteisoheptadecanoylglycerol in the cytosol. anteisoheptadecanoyl-UDP-glucosyltransferase (diglucosyl), no gene assigned.
- 24 CDPglycerol + Diglucosyl-1,2 dianteisoheptadecanoylglycerol → 24 CMP + 24 H+ + Anteisoheptadecanoyllipoteichoic acid (n=24), linked, unsubstituted in the cytosol. anteisoheptadecanoyl-lipoteichoic acid synthesis (n=24), linked, unsubstituted (EC 2.7.8.12), no gene assigned.
- 24 UDP-glucose + Anteisoheptadecanoyllipoteichoic acid (n=24), linked, unsubstituted ⇌ 24 UDP + Anteisoheptadecanoyllipoteichoic acid (n=24), linked, glucose substituted in the cytosol. anteisoheptadecanoyl-lipoteichoic acid synthesis (n=24), linked, glucose substituted (EC 2.4.1.52), encoded by 396268_._3_._peg_._1067.
- 24 ATP + 24 D-Alanine + Anteisoheptadecanoyllipoteichoic acid (n=24), linked, unsubstituted → 24 PPi + 24 AMP + 48 H+ + Anteisoheptadecanoyllipoteichoic acid (n=24), linked, D-alanine substituted in the cytosol. anteisoheptadecanoyl-lipoteichoic acid synthesis (n=24), unlinked, D-alanine substituted, encoded by 396268_._3_._peg_._1075.
- 24 UDP-N-acetylglucosamine + Anteisoheptadecanoyllipoteichoic acid (n=24), linked, unsubstituted → 24 UDP + Anteisoheptadecanoyllipoteichoic acid (n=24), linked, N-acetyl-D-glucosamine in the cytosol. anteisoheptadecanoyl-lipoteichoic acid synthesis (n=24), linked, N-acetylglucosamine substituted (EC 2.7.8.-), no gene assigned.
- 45 CDPglycerol + N-Acetyl-beta-D-mannosaminyl-1,4-N-acetyl-D- glucosaminyldiphosphoundecaprenol → 45 CMP + 45 H+ + Prenol-45n teichoic acid in the cytosol. CDP-glycerol:poly(glycerophosphate) glycerophosphotransferase (EC 2.7.8.12), no gene assigned.
- 45 UDP-glucose + Prenol-45n teichoic acid ⇌ 45 UDP + Prenol-45n teichoic acid-glucose substituted in the cytosol. Poly(glycerol-phosphate) alpha-glucosyltransferase (EC 2.4.1.52), encoded by 396268_._3_._peg_._1067.
- 45 ATP + 45 D-Alanine + Prenol-45n teichoic acid → 45 PPi + 45 AMP + 90 H+ + Prenol-45n teichoic acid-alanine substituted in the cytosol. D-alanine-poly(phosphoribitol) ligase (EC 6.1.1.13), encoded by 396268_._3_._peg_._1075 and 396268_._3_._peg_._1077 and 396268_._3_._peg_._1078.
- O2 + 2-Octaprenyl-6-methoxyphenol → H2O + 2-Octaprenyl-6-methoxy-1,4-benzoquinone in the cytosol. 2-octaprenyl-6-methoxyphenol hydroxylase, no gene assigned.
- H2O + 30 UDP-glucose + 30 UDP-N-acetyl-D-galactosamine → 30 UDP + 30 H+ + 30 UMP + tcam in the cytosol. TECA4S, no gene assigned.
- O2 + 2 2-Octaprenylphenol → 2 2-Octaprenyl-6-hydroxyphenol in the cytosol. 2-octaprenylphenol hydroxylase, no gene assigned.
- UDP-glucose + 1,2-Diacyl-sn-glycerol dioctadecanoyl → UDP + Monoglucosyl-1,2 distearoylglycerol in the cytosol. stearoyl-UDP-glucosyltransferase (monoglucosyl), no gene assigned.
- UDP-glucose + Monoglucosyl-1,2 distearoylglycerol → UDP + Diglucosyl-1,2 distearoylglycerol in the cytosol. stearoyl-UDP-glucosyltransferase (diglucosyl), no gene assigned.
- 24 CDPglycerol + Diglucosyl-1,2 distearoylglycerol → 24 CMP + 24 H+ + Stearoyllipoteichoic acid (n=24), linked, unsubstituted in the cytosol. stearoyl-lipoteichoic acid synthesis (n=24), linked, unsubstituted (EC 2.7.8.12), no gene assigned.
- 24 UDP-glucose + Stearoyllipoteichoic acid (n=24), linked, unsubstituted ⇌ 24 UDP + Stearoyllipoteichoic acid (n=24), linked, glucose substituted in the cytosol. stearoyl-lipoteichoic acid synthesis (n=24), linked, glucose substituted (EC 2.4.1.52), encoded by 396268_._3_._peg_._1067.
- 24 ATP + 24 D-Alanine + Stearoyllipoteichoic acid (n=24), linked, unsubstituted → 24 PPi + 24 AMP + 48 H+ + Stearoyllipoteichoic acid (n=24), linked, D-alanine substituted in the cytosol. stearoyl-lipoteichoic acid synthesis (n=24), unlinked, D-alanine substituted, encoded by 396268_._3_._peg_._1075.
- 24 UDP-N-acetylglucosamine + Stearoyllipoteichoic acid (n=24), linked, unsubstituted → 24 UDP + Stearoyllipoteichoic acid (n=24), linked, N-acetyl-D-glucosamine in the cytosol. stearoyl-lipoteichoic acid synthesis (n=24), linked, N-acetylglucosamine substituted (EC 2.7.8.-), no gene assigned.
- H2O + Adenosine 3-5-bisphosphate → Phosphate + AMP in the cytosol. Adenosine 3',5'-bisphosphate 3'-phosphohydrolase (EC 3.1.3.7), no gene assigned.
- UDP-glucose + 1,2-Diisoheptadecanoyl-sn-glycerol → UDP + Monoglucosyl-1,2 diisoheptadecanoylglycerol in the cytosol. isoheptadecanoyl-UDP-glucosyltransferase (monoglucosyl), no gene assigned.
- UDP-glucose + Monoglucosyl-1,2 diisoheptadecanoylglycerol → UDP + Diglucosyl-1,2 diisoheptadecanoylglycerol in the cytosol. isoheptadecanoyl-UDP-glucosyltransferase (diglucosyl), no gene assigned.
- 24 CDPglycerol + Diglucosyl-1,2 diisoheptadecanoylglycerol → 24 CMP + 24 H+ + Isoheptadecanoyllipoteichoic acid (n=24), linked, unsubstituted in the cytosol. isoheptadecanoyl-lipoteichoic acid synthesis (n=24), linked, unsubstituted (EC 2.7.8.12), no gene assigned.
- 24 UDP-glucose + Isoheptadecanoyllipoteichoic acid (n=24), linked, unsubstituted ⇌ 24 UDP + Isoheptadecanoyllipoteichoic acid (n=24), linked, glucose substituted in the cytosol. isoheptadecanoyl-lipoteichoic acid synthesis (n=24), linked, glucose substituted (EC 2.4.1.52), encoded by 396268_._3_._peg_._1067.
- 24 ATP + 24 D-Alanine + Isoheptadecanoyllipoteichoic acid (n=24), linked, unsubstituted → 24 PPi + 24 AMP + 48 H+ + Isoheptadecanoyllipoteichoic acid (n=24), linked, D-alanine substituted in the cytosol. isoheptadecanoyl-lipoteichoic acid synthesis (n=24), unlinked, D-alanine substituted, encoded by 396268_._3_._peg_._1075.
- 24 UDP-N-acetylglucosamine + Isoheptadecanoyllipoteichoic acid (n=24), linked, unsubstituted → 24 UDP + Isoheptadecanoyllipoteichoic acid (n=24), linked, N-acetyl-D-glucosamine in the cytosol. isoheptadecanoyl-lipoteichoic acid synthesis (n=24), linked, N-acetylglucosamine substituted (EC 2.7.8.-), no gene assigned.
- Isopentenyldiphosphate + all-trans-Hexaprenyl diphosphate → PPi + H+ + all-trans-Heptaprenyl diphosphate in the cytosol. trans-hexaprenyltranstransferase (EC 2.5.1.-, 2.5.1.30), no gene assigned.
- Isopentenyldiphosphate + all-trans-Heptaprenyl diphosphate → PPi + H+ + Farnesylfarnesylgeraniol in the cytosol. rxn12008 (EC 2.5.1.-), no gene assigned.
- L-Lactate + Menaquinone 8 → Pyruvate + Menaquinol 8 in the cytosol. L-Lactate dehydrogenase (menaquinone) (EC 1.1.2.3), encoded by 396268_._3_._peg_._372 or 396268_._3_._peg_._427 or 396268_._3_._peg_._434.
- S-Adenosyl-homocysteine + H+ + Menaquinone 7 → S-Adenosyl-L-methionine + 2dmmq7 in the cytosol. S-adenosylmethione:2-demthylmenaquinone methyltransferase (menaquinone 7), no gene assigned.
- S-Adenosyl-L-methionine + 2-Demethylmenaquinone 8 → S-Adenosyl-homocysteine + H+ + Menaquinone 8 in the cytosol. S-adenosylmethione:2-demethylmenaquinone methyltransferase, no gene assigned.
- NADH + CO2 + PPi + H+ + 2dmmq7 → NAD + 1-4-Dihydroxy-2-naphthoate + all-trans-Heptaprenyl diphosphate in the cytosol. 1,4-dihydroxy-2-naphthoate octaprenyltransferase, no gene assigned.